A KEGG organism pathway
Organism: Fluviispira sanaruensis (Prokaryotes > Bacteria > Bdellovibrionota > Fluviispira)
Projected from a reference pathway through KEGG orthologs, so not all of it need apply to this organism.

Reactions
* Hydrogen sulfide => L-Cysteine. O-Acetyl-L-serine + Hydrogen sulfide <=> L-Cysteine + Acetate (R00897, EC 2.5.1.47). Catalysed by cysteine synthase: JCM31447_24900.

Name of this pathway: Sulfur cycle - Fluviispira sanaruensis
KEGG pathway sbf01320
Class: Pathway map
